One subsystem of AGORA2 Ureaplasma urealyticum serovar 10 str ATCC 33699, a genome-scale metabolic model of Ureaplasma urealyticum serovar 10 str ATCC 33699, version 2.01: 3 reactions and 4 genes.

1. Propanoyl-CoA:acetyl-CoA C-acyltransferase
   choloyl-CoA(4-) + Propanoyl-CoA ⇌ 3alpha,7alpha,12alpha-trihydroxy-24-oxo-5beta-cholestan-26-oyl-CoA(4-) + Coenzyme A  (cytosol)
   Genes: WP_012560332.1

2. Phosphate acetyltransferase, EC 2.3.1.8
   hydrogenphosphate + Propanoyl-CoA → Coenzyme A + Propanoyl phosphate  (cytosol)
   Genes: UUR10_RS00350

3. Propionate kinase, EC 2.7.2.1
   ADP + Propanoyl phosphate ⇌ ATP + Propionate  (cytosol)
   Genes: UUR10_RS02625 or WP_042466261.1

Subsystem: Propanoate metabolism